Pathway: Biosynthesis of secondary metabolites - Planococcus sp. PAMC 21323 (part 1 of 2)
KEGG pathway pln01110
Organism: Planococcus sp. PAMC 21323 (Prokaryotes > Bacteria > Bacilli > Planococcus)
Derived from the reference map by orthology, which does not show that the pathway is active here.
Class: Pathway map

Valine/isoleucine biosynthesis, pyruvate => valine / 2-oxobutanoate => isoleucine (module M00019, complete in this genome):
Step 1: Pyruvate <=> (S)-2-Acetolactate. (S)-2-Acetolactate + CO2 <=> 2 Pyruvate (R00226, EC 2.2.1.6). Catalysed by acetolactate synthase I/II/III large subunit: Plano_0031, Plano_1447; acetolactate synthase I/III small subunit: Plano_0032.
Step 2: (S)-2-Acetolactate <=> 3-Hydroxy-3-methyl-2-oxobutanoic acid (R05071, EC 1.1.1.86). Catalysed by ketol-acid reductoisomerase: Plano_0033.
Step 3: 3-Hydroxy-3-methyl-2-oxobutanoic acid <=> (R)-2,3-Dihydroxy-3-methylbutanoate. (R)-2,3-Dihydroxy-3-methylbutanoate + NADP+ <=> 3-Hydroxy-3-methyl-2-oxobutanoic acid + NADPH + H+ (R04440, EC 1.1.1.86). Catalysed by ketol-acid reductoisomerase: Plano_0033.
* Alternative to steps 2-3: (S)-2-Acetolactate => (R)-2,3-Dihydroxy-3-methylbutanoate. (R)-2,3-Dihydroxy-3-methylbutanoate + NADP+ <=> (S)-2-Acetolactate + NADPH + H+ (R04439, EC 1.1.1.86). Catalysed by ketol-acid reductoisomerase: Plano_0033.
Step 4: (R)-2,3-Dihydroxy-3-methylbutanoate <=> 3-Methyl-2-oxobutanoic acid. (R)-2,3-Dihydroxy-3-methylbutanoate <=> 3-Methyl-2-oxobutanoic acid + H2O (R04441, EC 4.2.1.9). Catalysed by dihydroxy-acid dehydratase: Plano_0713.
Step 5: 3-Methyl-2-oxobutanoic acid <=> L-Valine. L-Valine + 2-Oxoglutarate <=> 3-Methyl-2-oxobutanoic acid + L-Glutamate (R01214, EC 2.6.1.42). Catalysed by branched-chain amino acid aminotransferase: Plano_0030, Plano_2952.
Step 6: New starting compound: 2-Oxobutanoate <=> (S)-2-Aceto-2-hydroxybutanoate. Pyruvate + 2-Oxobutanoate <=> (S)-2-Aceto-2-hydroxybutanoate + CO2 (R08648, EC 2.2.1.6). Catalysed by acetolactate synthase I/II/III large subunit: Plano_0031, Plano_1447; acetolactate synthase I/III small subunit: Plano_0032.
Step 7: (S)-2-Aceto-2-hydroxybutanoate <=> (R)-3-Hydroxy-3-methyl-2-oxopentanoate (R05069, EC 1.1.1.86). Catalysed by ketol-acid reductoisomerase: Plano_0033.
Step 8: (R)-3-Hydroxy-3-methyl-2-oxopentanoate <=> (R)-2,3-Dihydroxy-3-methylpentanoate. (R)-2,3-Dihydroxy-3-methylpentanoate + NADP+ <=> (R)-3-Hydroxy-3-methyl-2-oxopentanoate + NADPH + H+ (R05068, EC 1.1.1.86). Catalysed by ketol-acid reductoisomerase: Plano_0033.
Step 9: (R)-2,3-Dihydroxy-3-methylpentanoate <=> (S)-3-Methyl-2-oxopentanoic acid. (R)-2,3-Dihydroxy-3-methylpentanoate <=> (S)-3-Methyl-2-oxopentanoic acid + H2O (R05070, EC 4.2.1.9). Catalysed by dihydroxy-acid dehydratase: Plano_0713.
Step 10: (S)-3-Methyl-2-oxopentanoic acid <=> L-Isoleucine. L-Isoleucine + 2-Oxoglutarate <=> (S)-3-Methyl-2-oxopentanoic acid + L-Glutamate (R02199, EC 2.6.1.42). Catalysed by branched-chain amino acid aminotransferase: Plano_0030, Plano_2952.

Histidine biosynthesis, PRPP => histidine (module M00026, complete in this genome):
Step 1: 5-Phospho-alpha-D-ribose 1-diphosphate <=> 1-(5-Phospho-D-ribosyl)-ATP. 1-(5-Phospho-D-ribosyl)-ATP + Diphosphate <=> ATP + 5-Phospho-alpha-D-ribose 1-diphosphate (R01071, EC 2.4.2.17). Catalysed by ATP phosphoribosyltransferase: Plano_0892; ATP phosphoribosyltransferase regulatory subunit: Plano_0891.
Step 2: 1-(5-Phospho-D-ribosyl)-ATP <=> Phosphoribosyl-AMP. 1-(5-Phospho-D-ribosyl)-ATP + H2O <=> Phosphoribosyl-AMP + Diphosphate (R04035, EC 3.6.1.31). Catalysed by phosphoribosyl-AMP cyclohydrolase / phosphoribosyl-ATP pyrophosphohydrolase: Plano_0898.
Step 3: Phosphoribosyl-AMP <=> 5-(5-Phospho-D-ribosylaminoformimino)-1-(5-phosphoribosyl)-imidazole-4-carboxamide. Phosphoribosyl-AMP + H2O <=> 5-(5-Phospho-D-ribosylaminoformimino)-1-(5-phosphoribosyl)-imidazole-4-carboxamide (R04037, EC 3.5.4.19). Catalysed by phosphoribosyl-AMP cyclohydrolase / phosphoribosyl-ATP pyrophosphohydrolase: Plano_0898.
Step 4: 5-(5-Phospho-D-ribosylaminoformimino)-1-(5-phosphoribosyl)-imidazole-4-carboxamide <=> N-(5'-Phospho-D-1'-ribulosylformimino)-5-amino-1-(5''-phospho-D-ribosyl)-4-imidazolecarboxamide (R04640, EC 5.3.1.16). Catalysed by phosphoribosylformimino-5-aminoimidazole carboxamide ribotide isomerase: Plano_0896.
Step 5: N-(5'-Phospho-D-1'-ribulosylformimino)-5-amino-1-(5''-phospho-D-ribosyl)-4-imidazolecarboxamide <=> D-erythro-1-(Imidazol-4-yl)glycerol 3-phosphate. N-(5'-Phospho-D-1'-ribulosylformimino)-5-amino-1-(5''-phospho-D-ribosyl)-4-imidazolecarboxamide + L-Glutamine <=> D-erythro-1-(Imidazol-4-yl)glycerol 3-phosphate + 1-(5'-Phosphoribosyl)-5-amino-4-imidazolecarboxamide + L-Glutamate (R04558, EC 4.3.2.10). Catalysed by imidazole glycerol-phosphate synthase subunit HisF: Plano_0897; imidazole glycerol-phosphate synthase subunit HisH: Plano_0895.
Step 6: D-erythro-1-(Imidazol-4-yl)glycerol 3-phosphate <=> 3-(Imidazol-4-yl)-2-oxopropyl phosphate. D-erythro-1-(Imidazol-4-yl)glycerol 3-phosphate <=> 3-(Imidazol-4-yl)-2-oxopropyl phosphate + H2O (R03457, EC 4.2.1.19). Catalysed by imidazoleglycerol-phosphate dehydratase: Plano_0894.
Step 7: 3-(Imidazol-4-yl)-2-oxopropyl phosphate <=> L-Histidinol phosphate. L-Histidinol phosphate + 2-Oxoglutarate <=> 3-(Imidazol-4-yl)-2-oxopropyl phosphate + L-Glutamate (R03243, EC 2.6.1.9). Catalysed by histidinol-phosphate aminotransferase: Plano_0195.
Step 8: L-Histidinol phosphate <=> L-Histidinol. L-Histidinol phosphate + H2O <=> L-Histidinol + Orthophosphate (R03013, EC 3.1.3.15). Catalysed by histidinol-phosphatase (PHP family): Plano_1076.
Step 9: L-Histidinol <=> L-Histidinal. L-Histidinol + NAD+ <=> L-Histidinal + NADH + H+ (R03012, EC 1.1.1.23). Catalysed by histidinol dehydrogenase: Plano_0893.
Step 10: L-Histidinal <=> L-Histidine. L-Histidinal + H2O + NAD+ <=> L-Histidine + NADH + H+ (R01163, EC 1.1.1.23). Catalysed by histidinol dehydrogenase: Plano_0893.

Riboflavin biosynthesis, plants and bacteria, GTP => riboflavin/FMN/FAD (module M00125, complete in this genome):
Step 1: GTP <=> 2,5-Diamino-6-(5-phospho-D-ribosylamino)pyrimidin-4(3H)-one. GTP + 4 H2O <=> Formate + 2,5-Diamino-6-(5-phospho-D-ribosylamino)pyrimidin-4(3H)-one + 2 Orthophosphate (R00425, EC 3.5.4.25). Catalysed by 3,4-dihydroxy 2-butanone 4-phosphate synthase / GTP cyclohydrolase II: Plano_0211, Plano_2603.
Step 2: 2,5-Diamino-6-(5-phospho-D-ribosylamino)pyrimidin-4(3H)-one <=> 5-Amino-6-(5'-phosphoribosylamino)uracil. 2,5-Diamino-6-(5-phospho-D-ribosylamino)pyrimidin-4(3H)-one + H2O <=> 5-Amino-6-(5'-phosphoribosylamino)uracil + Ammonia (R03459, EC 3.5.4.26). Catalysed by diaminohydroxyphosphoribosylaminopyrimidine deaminase / 5-amino-6-(5-phosphoribosylamino)uracil reductase: Plano_0210.
Step 3: 5-Amino-6-(5'-phosphoribosylamino)uracil <=> 5-Amino-6-(5'-phospho-D-ribitylamino)uracil. 5-Amino-6-(5'-phospho-D-ribitylamino)uracil + NADP+ <=> 5-Amino-6-(5'-phosphoribosylamino)uracil + NADPH + H+ (R03458, EC 1.1.1.193). Catalysed by diaminohydroxyphosphoribosylaminopyrimidine deaminase / 5-amino-6-(5-phosphoribosylamino)uracil reductase: Plano_0210.
Step 4: 5-Amino-6-(5'-phospho-D-ribitylamino)uracil <=> 5-Amino-6-(1-D-ribitylamino)uracil. 5-Amino-6-(5'-phospho-D-ribitylamino)uracil + H2O <=> 5-Amino-6-(1-D-ribitylamino)uracil + Orthophosphate (R07280, EC 3.1.3.104). Catalysed by 5-amino-6-(5-phospho-D-ribitylamino)uracil phosphatase: Plano_2119.
Step 5: New starting compound: D-Ribulose 5-phosphate <=> L-3,4-Dihydroxybutan-2-one 4-phosphate. D-Ribulose 5-phosphate <=> L-3,4-Dihydroxybutan-2-one 4-phosphate + Formate (R07281, EC 4.1.99.12). Catalysed by 3,4-dihydroxy 2-butanone 4-phosphate synthase / GTP cyclohydrolase II: Plano_0211, Plano_2603.
Step 6: 5-Amino-6-(1-D-ribitylamino)uracil + L-3,4-Dihydroxybutan-2-one 4-phosphate <=> 6,7-Dimethyl-8-(D-ribityl)lumazine. 5-Amino-6-(1-D-ribitylamino)uracil + L-3,4-Dihydroxybutan-2-one 4-phosphate <=> 6,7-Dimethyl-8-(D-ribityl)lumazine + 2 H2O + Orthophosphate (R04457, EC 2.5.1.78). Catalysed by 6,7-dimethyl-8-ribityllumazine synthase: Plano_2602.
Step 7: 6,7-Dimethyl-8-(D-ribityl)lumazine <=> Riboflavin. 2 6,7-Dimethyl-8-(D-ribityl)lumazine <=> Riboflavin + 5-Amino-6-(1-D-ribitylamino)uracil (R00066, EC 2.5.1.9). Catalysed by riboflavin synthase: Plano_2604.
Step 8: Riboflavin <=> FMN. ATP + Riboflavin <=> ADP + FMN (R00549, EC 2.7.1.26). Catalysed by riboflavin kinase / FMN adenylyltransferase: Plano_1878.
Step 9: FMN <=> FAD. ATP + FMN <=> Diphosphate + FAD (R00161, EC 2.7.7.2). Catalysed by riboflavin kinase / FMN adenylyltransferase: Plano_1878.

Menaquinone biosynthesis, chorismate (+ polyprenyl-PP) => menaquinol (module M00116, complete in this genome):
Step 1: Chorismate <=> Isochorismate (R01717, EC 5.4.4.2). Catalysed by menaquinone-specific isochorismate synthase: Plano_0989.
Step 2: Isochorismate <=> 2-Succinyl-5-enolpyruvyl-6-hydroxy-3-cyclohexene-1-carboxylate. Isochorismate + 2-Oxoglutarate <=> 2-Succinyl-5-enolpyruvyl-6-hydroxy-3-cyclohexene-1-carboxylate + CO2 (R08165, EC 2.2.1.9). Catalysed by 2-succinyl-5-enolpyruvyl-6-hydroxy-3-cyclohexene-1-carboxylate synthase: Plano_0990.
Step 3: 2-Succinyl-5-enolpyruvyl-6-hydroxy-3-cyclohexene-1-carboxylate <=> (1R,6R)-6-Hydroxy-2-succinylcyclohexa-2,4-diene-1-carboxylate. 2-Succinyl-5-enolpyruvyl-6-hydroxy-3-cyclohexene-1-carboxylate <=> (1R,6R)-6-Hydroxy-2-succinylcyclohexa-2,4-diene-1-carboxylate + Pyruvate (R08166, EC 4.2.99.20). Catalysed by 2-succinyl-6-hydroxy-2,4-cyclohexadiene-1-carboxylate synthase: Plano_0991.
Step 4: (1R,6R)-6-Hydroxy-2-succinylcyclohexa-2,4-diene-1-carboxylate <=> 2-Succinylbenzoate. 2-Succinylbenzoate + H2O <=> (1R,6R)-6-Hydroxy-2-succinylcyclohexa-2,4-diene-1-carboxylate (R04031, EC 4.2.1.113). Catalysed by o-succinylbenzoate synthase: Plano_0994.
Step 5: 2-Succinylbenzoate <=> 2-Succinylbenzoyl-CoA. ATP + 2-Succinylbenzoate + CoA <=> AMP + Diphosphate + 2-Succinylbenzoyl-CoA (R04030, EC 6.2.1.26). Catalysed by o-succinylbenzoate---CoA ligase: Plano_0993.
Step 6: 2-Succinylbenzoyl-CoA <=> 1,4-Dihydroxy-2-naphthoyl-CoA. 2-Succinylbenzoyl-CoA <=> 1,4-Dihydroxy-2-naphthoyl-CoA + H2O (R07263, EC 4.1.3.36). Catalysed by naphthoate synthase: Plano_0992.
Step 7: 1,4-Dihydroxy-2-naphthoyl-CoA <=> 1,4-Dihydroxy-2-naphthoate. 1,4-Dihydroxy-2-naphthoyl-CoA + H2O <=> 1,4-Dihydroxy-2-naphthoate + CoA (R07262, EC 3.1.2.28). Catalysed by 1,4-dihydroxy-2-naphthoyl-CoA hydrolase: Plano_0231.
Step 8: 1,4-Dihydroxy-2-naphthoate + all-trans-Polyprenyl diphosphate <=> Demethylmenaquinol. all-trans-Polyprenyl diphosphate + 1,4-Dihydroxy-2-naphthoate <=> Demethylmenaquinol + Diphosphate + CO2 (R10757, EC 2.5.1.74). Catalysed by 1,4-dihydroxy-2-naphthoate polyprenyltransferase: Plano_0988.
Step 9: Demethylmenaquinol <=> Menaquinol. Demethylmenaquinol + S-Adenosyl-L-methionine <=> Menaquinol + S-Adenosyl-L-homocysteine (R09736, EC 2.1.1.163). Catalysed by demethylmenaquinone methyltransferase / 2-methoxy-6-polyprenyl-1,4-benzoquinol methylase: Plano_1787.

C5 isoprenoid biosynthesis, non-mevalonate pathway (module M00096, complete in this genome):
Step 1: D-Glyceraldehyde 3-phosphate + Pyruvate <=> 1-Deoxy-D-xylulose 5-phosphate. Pyruvate + D-Glyceraldehyde 3-phosphate <=> 1-Deoxy-D-xylulose 5-phosphate + CO2 (R05636, EC 2.2.1.7). Catalysed by 1-deoxy-D-xylulose-5-phosphate synthase: Plano_1354.
Step 2: 1-Deoxy-D-xylulose 5-phosphate <=> 2-C-Methyl-D-erythritol 4-phosphate. 2-C-Methyl-D-erythritol 4-phosphate + NADP+ <=> 1-Deoxy-D-xylulose 5-phosphate + NADPH + H+ (R05688, EC 1.1.1.267). Catalysed by 1-deoxy-D-xylulose-5-phosphate reductoisomerase: Plano_1890.
Step 3: 2-C-Methyl-D-erythritol 4-phosphate <=> 4-(Cytidine 5'-diphospho)-2-C-methyl-D-erythritol. 2-C-Methyl-D-erythritol 4-phosphate + CTP <=> 4-(Cytidine 5'-diphospho)-2-C-methyl-D-erythritol + Diphosphate (R05633, EC 2.7.7.60). Catalysed by 2-C-methyl-D-erythritol 4-phosphate cytidylyltransferase: Plano_0007.
Step 4: 4-(Cytidine 5'-diphospho)-2-C-methyl-D-erythritol <=> 2-Phospho-4-(cytidine 5'-diphospho)-2-C-methyl-D-erythritol. 4-(Cytidine 5'-diphospho)-2-C-methyl-D-erythritol + ATP <=> 2-Phospho-4-(cytidine 5'-diphospho)-2-C-methyl-D-erythritol + ADP (R05634, EC 2.7.1.148). Catalysed by 4-diphosphocytidyl-2-C-methyl-D-erythritol kinase: Plano_3059.
Step 5: 2-Phospho-4-(cytidine 5'-diphospho)-2-C-methyl-D-erythritol <=> 2-C-Methyl-D-erythritol 2,4-cyclodiphosphate. 2-Phospho-4-(cytidine 5'-diphospho)-2-C-methyl-D-erythritol <=> 2-C-Methyl-D-erythritol 2,4-cyclodiphosphate + CMP (R05637, EC 4.6.1.12). Catalysed by 2-C-methyl-D-erythritol 2,4-cyclodiphosphate synthase: Plano_0008.
Step 6: 2-C-Methyl-D-erythritol 2,4-cyclodiphosphate <=> 1-Hydroxy-2-methyl-2-butenyl 4-diphosphate. 2-C-Methyl-D-erythritol 2,4-cyclodiphosphate + 2 Reduced ferredoxin <=> 1-Hydroxy-2-methyl-2-butenyl 4-diphosphate + H2O + 2 Oxidized ferredoxin (R08689, EC 1.17.7.1). Catalysed by (E)-4-hydroxy-3-methylbut-2-enyl-diphosphate synthase: Plano_1312. Alternatively: 1-Hydroxy-2-methyl-2-butenyl 4-diphosphate + H2O + Oxidized flavodoxin <=> 2-C-Methyl-D-erythritol 2,4-cyclodiphosphate + Reduced flavodoxin (R10859, EC 1.17.7.3). Catalysed by (E)-4-hydroxy-3-methylbut-2-enyl-diphosphate synthase: Plano_1312.
Step 7: 1-Hydroxy-2-methyl-2-butenyl 4-diphosphate <=> Isopentenyl diphosphate. 1-Hydroxy-2-methyl-2-butenyl 4-diphosphate + 2 Reduced ferredoxin + 2 H+ <=> Isopentenyl diphosphate + 2 Oxidized ferredoxin + H2O (R05884, EC 1.17.7.4). Catalysed by 4-hydroxy-3-methylbut-2-en-1-yl diphosphate reductase: Plano_1305.
Step 8: Isopentenyl diphosphate <=> Dimethylallyl diphosphate (R01123, EC 5.3.3.2). Catalysed by isopentenyl-diphosphate Delta-isomerase: Plano_1796.

Shikimate pathway, phosphoenolpyruvate + erythrose-4P => chorismate (module M00022, complete in this genome):
Step 1: Phosphoenolpyruvate + D-Erythrose 4-phosphate <=> 2-Dehydro-3-deoxy-D-arabino-heptonate 7-phosphate. Phosphoenolpyruvate + D-Erythrose 4-phosphate + H2O <=> 2-Dehydro-3-deoxy-D-arabino-heptonate 7-phosphate + Orthophosphate (R01826, EC 2.5.1.54). Catalysed by 3-deoxy-7-phosphoheptulonate synthase / chorismate mutase: Plano_1062.
Step 2: 2-Dehydro-3-deoxy-D-arabino-heptonate 7-phosphate <=> 3-Dehydroquinate. 2-Dehydro-3-deoxy-D-arabino-heptonate 7-phosphate <=> 3-Dehydroquinate + Orthophosphate (R03083, EC 4.2.3.4). Catalysed by 3-dehydroquinate synthase: Plano_1783.
Step 3: 3-Dehydroquinate <=> 3-Dehydroshikimate. 3-Dehydroquinate <=> 3-Dehydroshikimate + H2O (R03084, EC 4.2.1.10). Catalysed by 3-dehydroquinate dehydratase II: Plano_1343.
Step 4: 3-Dehydroshikimate <=> Shikimate. Shikimate + NADP+ <=> 3-Dehydroshikimate + NADPH + H+ (R02413, EC 1.1.1.25). Catalysed by shikimate dehydrogenase: Plano_1251.
Step 5: Shikimate <=> Shikimate 3-phosphate. ATP + Shikimate <=> ADP + Shikimate 3-phosphate (R02412, EC 2.7.1.71). Catalysed by shikimate kinase: Plano_0244, Plano_1336.
Step 6: Shikimate 3-phosphate <=> 5-O-(1-Carboxyvinyl)-3-phosphoshikimate. Phosphoenolpyruvate + Shikimate 3-phosphate <=> Orthophosphate + 5-O-(1-Carboxyvinyl)-3-phosphoshikimate (R03460, EC 2.5.1.19). Catalysed by 3-phosphoshikimate 1-carboxyvinyltransferase: Plano_1780.
Step 7: 5-O-(1-Carboxyvinyl)-3-phosphoshikimate <=> Chorismate. 5-O-(1-Carboxyvinyl)-3-phosphoshikimate <=> Chorismate + Orthophosphate (R01714, EC 4.2.3.5). Catalysed by chorismate synthase: Plano_1784.

Tryptophan biosynthesis, chorismate => tryptophan (module M00023, complete in this genome):
Step 1: Chorismate <=> Anthranilate. Chorismate + Ammonia <=> Anthranilate + Pyruvate + H2O (R00985, EC 4.1.3.27). Catalysed by anthranilate synthase component I: Plano_0189; anthranilate synthase component II: Plano_0190. Alternatively: Chorismate + L-Glutamine <=> Anthranilate + Pyruvate + L-Glutamate (R00986, EC 4.1.3.27). Catalysed by anthranilate synthase component I: Plano_0189; anthranilate synthase component II: Plano_0190.
Step 2: Anthranilate <=> N-(5-Phospho-D-ribosyl)anthranilate. N-(5-Phospho-D-ribosyl)anthranilate + Diphosphate <=> Anthranilate + 5-Phospho-alpha-D-ribose 1-diphosphate (R01073, EC 2.4.2.18). Catalysed by anthranilate phosphoribosyltransferase: Plano_0370.
Step 3: N-(5-Phospho-D-ribosyl)anthranilate <=> 1-(2-Carboxyphenylamino)-1-deoxy-D-ribulose 5-phosphate (R03509, EC 5.3.1.24). Catalysed by phosphoribosylanthranilate isomerase: Plano_0372.
Step 4: 1-(2-Carboxyphenylamino)-1-deoxy-D-ribulose 5-phosphate <=> Indoleglycerol phosphate. 1-(2-Carboxyphenylamino)-1-deoxy-D-ribulose 5-phosphate <=> Indoleglycerol phosphate + CO2 + H2O (R03508, EC 4.1.1.48). Catalysed by indole-3-glycerol phosphate synthase: Plano_0371.
Step 5: Indoleglycerol phosphate <=> L-Tryptophan. L-Serine + Indoleglycerol phosphate <=> L-Tryptophan + D-Glyceraldehyde 3-phosphate + H2O (R02722, EC 4.2.1.20). Catalysed by tryptophan synthase alpha chain: Plano_0373; tryptophan synthase beta chain: Plano_0372.

Glyoxylate cycle (module M00012, complete in this genome):
Step 1: Acetyl-CoA + Oxaloacetate <=> Citrate. Citrate + CoA <=> Acetyl-CoA + H2O + Oxaloacetate (R00351, EC 2.3.3.1, 2.3.3.5). Catalysed by citrate synthase: Plano_0085, Plano_1108.
Step 2: Citrate <=> cis-Aconitate. Citrate <=> cis-Aconitate + H2O (R01325, EC 4.2.1.3). Catalysed by aconitate hydratase: Plano_1403.
Step 3: cis-Aconitate <=> Isocitrate. Isocitrate <=> cis-Aconitate + H2O (R01900, EC 4.2.1.3). Catalysed by aconitate hydratase: Plano_1403.
Step 4: Isocitrate <=> Glyoxylate. Isocitrate <=> Succinate + Glyoxylate (R00479, EC 4.1.3.1). Catalysed by isocitrate/methylisocitrate lyase: Plano_1565.
Step 5: Acetyl-CoA + Glyoxylate <=> (S)-Malate. (S)-Malate + CoA <=> Acetyl-CoA + H2O + Glyoxylate (R00472, EC 2.3.3.9). Catalysed by malate synthase: Plano_2182.
Step 6: (S)-Malate <=> Oxaloacetate. (S)-Malate + NAD+ <=> Oxaloacetate + NADH + H+ (R00342, EC 1.1.1.37). Catalysed by malate dehydrogenase: Plano_1110.

Threonine biosynthesis, aspartate => homoserine => threonine (module M00018, complete in this genome):
Step 1: L-Aspartate <=> 4-Phospho-L-aspartate. ATP + L-Aspartate <=> ADP + 4-Phospho-L-aspartate (R00480, EC 2.7.2.4). Catalysed by aspartate kinase: Plano_1158, Plano_2174.
Step 2: 4-Phospho-L-aspartate <=> L-Aspartate 4-semialdehyde. L-Aspartate 4-semialdehyde + Orthophosphate + NADP+ <=> 4-Phospho-L-aspartate + NADPH + H+ (R02291, EC 1.2.1.11). Catalysed by aspartate-semialdehyde dehydrogenase: Plano_1874.
Step 3: L-Aspartate 4-semialdehyde <=> L-Homoserine. L-Homoserine + NAD+ <=> L-Aspartate 4-semialdehyde + NADH + H+ (R01773, EC 1.1.1.3). Catalysed by homoserine dehydrogenase: Plano_2173. Alternatively: L-Homoserine + NADP+ <=> L-Aspartate 4-semialdehyde + NADPH + H+ (R01775, EC 1.1.1.3). Catalysed by homoserine dehydrogenase: Plano_2173.
Step 4: L-Homoserine <=> O-Phospho-L-homoserine. ATP + L-Homoserine <=> ADP + O-Phospho-L-homoserine (R01771, EC 2.7.1.39). Catalysed by homoserine kinase: Plano_2171.
Step 5: O-Phospho-L-homoserine <=> L-Threonine. O-Phospho-L-homoserine + H2O <=> L-Threonine + Orthophosphate (R01466, EC 4.2.3.1). Catalysed by threonine synthase: Plano_2172.

Pantothenate biosynthesis, valine/L-aspartate => pantothenate (module M00119, complete in this genome):
Step 1: L-Valine <=> 3-Methyl-2-oxobutanoic acid. Reaction R01214 (Plano_0030, Plano_2952), as in step 5 of module M00019.
Step 2: 3-Methyl-2-oxobutanoic acid <=> 2-Dehydropantoate. 5,10-Methylenetetrahydrofolate + 3-Methyl-2-oxobutanoic acid + H2O <=> Tetrahydrofolate + 2-Dehydropantoate (R01226, EC 2.1.2.11). Catalysed by 3-methyl-2-oxobutanoate hydroxymethyltransferase: Plano_2921.
Step 3: 2-Dehydropantoate <=> (R)-Pantoate. (R)-Pantoate + NADP+ <=> 2-Dehydropantoate + NADPH + H+ (R02472, EC 1.1.1.169). Catalysed by 2-dehydropantoate 2-reductase: Plano_0276, Plano_0701, Plano_1980.
Step 4: New starting compound: L-Aspartate <=> beta-Alanine. L-Aspartate <=> beta-Alanine + CO2 (R00489, EC 4.1.1.11). Catalysed by aspartate 1-decarboxylase: Plano_1763.
Step 5: (R)-Pantoate + beta-Alanine <=> Pantothenate. ATP + (R)-Pantoate + beta-Alanine <=> AMP + Diphosphate + Pantothenate (R02473, EC 6.3.2.1). Catalysed by pantoate--beta-alanine ligase: Plano_1764.

Leucine biosynthesis, 2-oxoisovalerate => 2-oxoisocaproate (module M00432, complete in this genome):
Step 1: 3-Methyl-2-oxobutanoic acid + Acetyl-CoA <=> alpha-Isopropylmalate. alpha-Isopropylmalate + CoA <=> Acetyl-CoA + 3-Methyl-2-oxobutanoic acid + H2O (R01213, EC 2.3.3.13). Catalysed by 2-isopropylmalate synthase: Plano_0034.
Step 2: alpha-Isopropylmalate <=> (2R,3S)-3-Isopropylmalate. alpha-Isopropylmalate <=> 2-Isopropylmaleate + H2O (R03968, EC 4.2.1.33). Catalysed by 3-isopropylmalate/(R)-2-methylmalate dehydratase large subunit: Plano_0036; 3-isopropylmalate/(R)-2-methylmalate dehydratase small subunit: Plano_0037. Then: (2R,3S)-3-Isopropylmalate <=> 2-Isopropylmaleate + H2O (R04001, EC 4.2.1.33). Catalysed by 3-isopropylmalate/(R)-2-methylmalate dehydratase large subunit: Plano_0036; 3-isopropylmalate/(R)-2-methylmalate dehydratase small subunit: Plano_0037.
Step 3: (2R,3S)-3-Isopropylmalate => 4-Methyl-2-oxopentanoate. (2R,3S)-3-Isopropylmalate + NAD+ <=> (2S)-2-Isopropyl-3-oxosuccinate + NADH + H+ (R04426, EC 1.1.1.85). Catalysed by 3-isopropylmalate dehydrogenase: Plano_0035. Then: 4-Methyl-2-oxopentanoate + CO2 <=> (2S)-2-Isopropyl-3-oxosuccinate (R01652). Non-enzymatic.

C10-C20 isoprenoid biosynthesis, bacteria (module M00364, complete in this genome):
Step 1: Dimethylallyl diphosphate + Isopentenyl diphosphate <=> Geranyl diphosphate. Dimethylallyl diphosphate + Isopentenyl diphosphate <=> Diphosphate + Geranyl diphosphate (R01658, EC 2.5.1.1). Catalysed by geranylgeranyl diphosphate synthase, type II: Plano_1353.
Step 2: Geranyl diphosphate + Isopentenyl diphosphate <=> trans,trans-Farnesyl diphosphate. Geranyl diphosphate + Isopentenyl diphosphate <=> Diphosphate + trans,trans-Farnesyl diphosphate (R02003, EC 2.5.1.10). Catalysed by geranylgeranyl diphosphate synthase, type II: Plano_1353.
Step 3: trans,trans-Farnesyl diphosphate + Isopentenyl diphosphate <=> Geranylgeranyl diphosphate. trans,trans-Farnesyl diphosphate + Isopentenyl diphosphate <=> Diphosphate + Geranylgeranyl diphosphate (R02061, EC 2.5.1.29). Catalysed by geranylgeranyl diphosphate synthase, type II: Plano_1353.

Cysteine biosynthesis, serine => cysteine (module M00021, complete in this genome):
Step 1: L-Serine <=> O-Acetyl-L-serine. L-Serine + Acetyl-CoA <=> O-Acetyl-L-serine + CoA (R00586, EC 2.3.1.30). Catalysed by serine O-acetyltransferase: Plano_0010.
Step 2: O-Acetyl-L-serine + Hydrogen sulfide <=> L-Cysteine. O-Acetyl-L-serine + Hydrogen sulfide <=> L-Cysteine + Acetate (R00897, EC 2.5.1.47). Catalysed by cysteine synthase: Plano_0689, Plano_3083.

Heme biosynthesis, plants and bacteria, glutamate => heme (module M00121, partly present):
Step 1: L-Glutamate <=> L-Glutamyl-tRNA(Glu). Reaction R05578. No gene is listed for this step.
Step 2: L-Glutamyl-tRNA(Glu) <=> (S)-4-Amino-5-oxopentanoate. L-Glutamyl-tRNA(Glu) + NADPH + H+ <=> (S)-4-Amino-5-oxopentanoate + tRNA(Glu) + NADP+ (R04109, EC 1.2.1.70). Catalysed by glutamyl-tRNA reductase: Plano_1173.
Step 3: (S)-4-Amino-5-oxopentanoate <=> 5-Aminolevulinate. 5-Aminolevulinate <=> (S)-4-Amino-5-oxopentanoate (R02272, EC 5.4.3.8). Catalysed by glutamate-1-semialdehyde 2,1-aminomutase: Plano_0809, Plano_1178.
Step 4: 5-Aminolevulinate <=> Porphobilinogen. 2 5-Aminolevulinate <=> Porphobilinogen + 2 H2O (R00036, EC 4.2.1.24). Catalysed by porphobilinogen synthase: Plano_1177.
Step 5: Porphobilinogen <=> Hydroxymethylbilane. 4 Porphobilinogen + H2O <=> Hydroxymethylbilane + 4 Ammonia (R00084, EC 2.5.1.61). Catalysed by hydroxymethylbilane synthase: Plano_1175.
Step 6: Hydroxymethylbilane <=> Uroporphyrinogen III. Hydroxymethylbilane <=> Uroporphyrinogen III + H2O (R03165, EC 4.2.1.75). Catalysed by uroporphyrinogen-III synthase: Plano_1176.
Step 7: Uroporphyrinogen III <=> Coproporphyrinogen III. Uroporphyrinogen III <=> Coproporphyrinogen III + 4 CO2 (R03197, EC 4.1.1.37). Catalysed by uroporphyrinogen decarboxylase: Plano_0866.
Step 8: Coproporphyrinogen III <=> Protoporphyrinogen IX. Coproporphyrinogen III + 2 S-Adenosyl-L-methionine <=> Protoporphyrinogen IX + 2 CO2 + 2 L-Methionine + 2 5'-Deoxyadenosine (R06895, EC 1.3.98.3). Catalysed by oxygen-independent coproporphyrinogen III oxidase: Plano_1264.
Step 9: Protoporphyrinogen IX <=> Protoporphyrin. Protoporphyrinogen IX + 3 Oxygen <=> Protoporphyrin + 3 Hydrogen peroxide (R03222, EC 1.3.3.4). Catalysed by protoporphyrinogen/coproporphyrinogen III oxidase: Plano_0227.
Step 10: Protoporphyrin <=> Heme. Protoporphyrin + Fe2+ <=> Heme + 2 H+ (R00310, EC 4.98.1.1). Catalysed by protoporphyrin/coproporphyrin ferrochelatase: Plano_0867.

Lysine biosynthesis, DAP aminotransferase pathway, aspartate => lysine (module M00527, partly present):
Step 1: L-Aspartate <=> 4-Phospho-L-aspartate. Reaction R00480 (Plano_1158, Plano_2174), as in step 1 of module M00018.
Step 2: 4-Phospho-L-aspartate <=> L-Aspartate 4-semialdehyde. Reaction R02291 (Plano_1874), as in step 2 of module M00018.
Step 3: L-Aspartate 4-semialdehyde <=> (2S,4S)-4-Hydroxy-2,3,4,5-tetrahydrodipicolinate. L-Aspartate 4-semialdehyde + Pyruvate <=> (2S,4S)-4-Hydroxy-2,3,4,5-tetrahydrodipicolinate + H2O (R10147, EC 4.3.3.7). Catalysed by 4-hydroxy-tetrahydrodipicolinate synthase: Plano_2765.
Step 4: (2S,4S)-4-Hydroxy-2,3,4,5-tetrahydrodipicolinate <=> 2,3,4,5-Tetrahydrodipicolinate. 2,3,4,5-Tetrahydrodipicolinate + NAD+ + H2O <=> (2S,4S)-4-Hydroxy-2,3,4,5-tetrahydrodipicolinate + NADH + H+ (R04198, EC 1.17.1.8). Catalysed by 4-hydroxy-tetrahydrodipicolinate reductase: Plano_1769. Alternatively: 2,3,4,5-Tetrahydrodipicolinate + NADP+ + H2O <=> (2S,4S)-4-Hydroxy-2,3,4,5-tetrahydrodipicolinate + NADPH + H+ (R04199, EC 1.17.1.8). Catalysed by 4-hydroxy-tetrahydrodipicolinate reductase: Plano_1769.
Step 5: 2,3,4,5-Tetrahydrodipicolinate <=> LL-2,6-Diaminoheptanedioate. Reaction R07613. No gene is listed for this step.
Step 6: LL-2,6-Diaminoheptanedioate <=> meso-2,6-Diaminoheptanedioate (R02735, EC 5.1.1.7). Catalysed by diaminopimelate epimerase: Plano_1615.
Step 7: meso-2,6-Diaminoheptanedioate <=> L-Lysine. meso-2,6-Diaminoheptanedioate <=> L-Lysine + CO2 (R00451, EC 4.1.1.20). Catalysed by diaminopimelate decarboxylase: Plano_1822.

Ornithine-ammonia cycle (module M00978, partly present):
Step 1: Ammonia <=> L-Glutamine. ATP + L-Glutamate + Ammonia <=> ADP + Orthophosphate + L-Glutamine (R00253, EC 6.3.1.2). Catalysed by glutamine synthetase: Plano_1845, Plano_2850.
Step 2: L-Glutamine <=> Carbamoyl phosphate. 2 ATP + L-Glutamine + HCO3- + H2O <=> 2 ADP + Orthophosphate + L-Glutamate + Carbamoyl phosphate (R00575, EC 6.3.5.5). Catalysed by carbamoyl-phosphate synthase large subunit: Plano_1952, Plano_2330, Plano_3073; carbamoyl-phosphate synthase small subunit: Plano_1953, Plano_3074.
Step 3: Carbamoyl phosphate <=> L-Citrulline. Carbamoyl phosphate + L-Ornithine <=> Orthophosphate + L-Citrulline (R01398, EC 2.1.3.3). Catalysed by ornithine carbamoyltransferase: Plano_3072.
Step 4: L-Citrulline <=> N-(L-Arginino)succinate. ATP + L-Citrulline + L-Aspartate <=> AMP + Diphosphate + N-(L-Arginino)succinate (R01954, EC 6.3.4.5). Catalysed by argininosuccinate synthase: Plano_1384.
Step 5: N-(L-Arginino)succinate <=> L-Arginine. N-(L-Arginino)succinate <=> Fumarate + L-Arginine (R01086, EC 4.3.2.1). Catalysed by argininosuccinate lyase: Plano_1385.
Step 6: L-Arginine <=> CO2 + Ammonia. Reaction R13308. No gene is listed for this step.

Phenylalanine biosynthesis, chorismate => phenylpyruvate => phenylalanine (module M00024, partly present):
Step 1: Chorismate <=> Prephenate (R01715, EC 5.4.99.5). Catalysed by chorismate mutase: Plano_1782; chorismate mutase: Plano_1211; 3-deoxy-7-phosphoheptulonate synthase / chorismate mutase: Plano_1062.
Step 2: Prephenate <=> Phenylpyruvate. Prephenate <=> Phenylpyruvate + H2O + CO2 (R01373, EC 4.2.1.51). Catalysed by prephenate dehydratase: Plano_1212.
Step 3: Phenylpyruvate <=> L-Phenylalanine. L-Phenylalanine + 2-Oxoglutarate <=> Phenylpyruvate + L-Glutamate (R00694, EC 2.6.1.1, 2.6.1.9). Catalysed by aspartate aminotransferase: Plano_1759; histidinol-phosphate aminotransferase: Plano_0195.

Trehalose biosynthesis, D-glucose-1P => trehalose (module M00565, partly present):
Step 1: D-Glucose 1-phosphate <=> ADP-glucose. ATP + D-Glucose 1-phosphate <=> Diphosphate + ADP-glucose (R00948, EC 2.7.7.27). Catalysed by glucose-1-phosphate adenylyltransferase: Plano_0249, Plano_0250.
Step 2: ADP-glucose <=> Amylose. ADP-glucose + Amylose <=> ADP + Amylose (R02421, EC 2.4.1.21). Catalysed by starch synthase: Plano_0251.
Step 3: Amylose <=> Starch (R02110, EC 2.4.1.18). Catalysed by 1,4-alpha-glucan branching enzyme: Plano_0248.
Step 4: Starch <=> Maltodextrin. Reaction R11261. No gene is listed for this step.
Step 5: Maltodextrin <=> 1-alpha-D-[(1->4)-alpha-D-Glucosyl](n-1)-alpha-D-glucopyranoside. Reaction R01824. No gene is listed for this step.
Step 6: 1-alpha-D-[(1->4)-alpha-D-Glucosyl](n-1)-alpha-D-glucopyranoside <=> alpha,alpha-Trehalose. Reaction R11256. No gene is listed for this step.

dTDP-L-Rha biosynthesis, Glc-1P => dTDP-L-Rha (module M00793, partly present):
Step 1: D-Glucose 1-phosphate <=> dTDP-glucose. dTTP + D-Glucose 1-phosphate <=> Diphosphate + dTDP-glucose (R02328, EC 2.7.7.24). Catalysed by glucose-1-phosphate thymidylyltransferase: Plano_2267.
Step 2: dTDP-glucose <=> dTDP-4-oxo-6-deoxy-D-glucose. dTDP-glucose <=> dTDP-4-oxo-6-deoxy-D-glucose + H2O (R06513, EC 4.2.1.46). Catalysed by dTDP-glucose 4,6-dehydratase: Plano_2266, Plano_2342.
Step 3: dTDP-4-oxo-6-deoxy-D-glucose <=> dTDP-4-dehydro-beta-L-rhamnose. Reaction R06514. No gene is listed for this step.
Step 4: dTDP-4-dehydro-beta-L-rhamnose <=> dTDP-L-rhamnose. Reaction R02777. No gene is listed for this step.

Further reactions:
* trans,trans-Farnesyl diphosphate <=> Presqualene diphosphate. 2 trans,trans-Farnesyl diphosphate <=> Diphosphate + Presqualene diphosphate (R00702, EC 2.5.1.21, 2.5.1.96). Catalysed by farnesyl-diphosphate farnesyltransferase: Plano_0409; 4,4'-diapophytoene synthase: Plano_2716.
* Presqualene diphosphate <=> Squalene. Presqualene diphosphate + NADPH + H+ <=> Diphosphate + Squalene + NADP+ (R02872, EC 2.5.1.21). Catalysed by farnesyl-diphosphate farnesyltransferase: Plano_0409.
* 3-Oxo-OPC8-CoA <=> OPC6-CoA. OPC6-CoA + Acetyl-CoA <=> CoA + 3-Oxo-OPC8-CoA (R07891, EC 2.3.1.16). Catalysed by acetyl-CoA acyltransferase: Plano_0365, Plano_0926.
* 3-Oxo-OPC6-CoA <=> OPC4-CoA. OPC4-CoA + Acetyl-CoA <=> CoA + 3-Oxo-OPC6-CoA (R07895, EC 2.3.1.16). Catalysed by acetyl-CoA acyltransferase: Plano_0365, Plano_0926.
* 3-Oxo-OPC4-CoA <=> (+)-7-Isojasmonic acid CoA. (+)-7-Isojasmonic acid CoA + Acetyl-CoA <=> CoA + 3-Oxo-OPC4-CoA (R07899, EC 2.3.1.16). Catalysed by acetyl-CoA acyltransferase: Plano_0365, Plano_0926.
* 15-cis-Phytoene <=> all-trans-Phytofluene. 15-cis-Phytoene + Acceptor <=> all-trans-Phytofluene + Reduced acceptor (R09692, EC 1.3.99.28, 1.3.99.29, 1.3.99.31). Catalysed by phytoene desaturase: Plano_2717.
* all-trans-Phytofluene <=> all-trans-zeta-Carotene. all-trans-Phytofluene + Acceptor <=> all-trans-zeta-Carotene + Reduced acceptor (R04787, EC 1.3.99.28, 1.3.99.29, 1.3.99.31). Catalysed by phytoene desaturase: Plano_2717.
* all-trans-zeta-Carotene <=> all-trans-Neurosporene. all-trans-zeta-Carotene + Reduced acceptor + Oxygen <=> all-trans-Neurosporene + 2 H2O + Acceptor (R04798, EC 1.3.99.26, 1.3.99.28, 1.3.99.31). Catalysed by phytoene desaturase: Plano_2717.
* all-trans-Neurosporene <=> Lycopene. all-trans-Neurosporene + Reduced acceptor + Oxygen <=> Lycopene + Acceptor + 2 H2O (R04800, EC 1.3.99.26, 1.3.99.31). Catalysed by phytoene desaturase: Plano_2717.
* Acetyl-CoA <=> Acetoacetyl-CoA. 2 Acetyl-CoA <=> CoA + Acetoacetyl-CoA (R00238, EC 2.3.1.16, 2.3.1.9). Catalysed by acetyl-CoA C-acetyltransferase: Plano_0627, Plano_1831, Plano_2427; acetyl-CoA acyltransferase: Plano_0365, Plano_0926.
* (5S,6S)-6-Amino-5-hydroxycyclohexa-1,3-diene-1-carboxylate <=> (1R,6S)-6-Amino-5-oxocyclohex-2-ene-1-carboxylate (R09707, EC 5.3.3.17). Catalysed by trans-2,3-dihydro-3-hydroxyanthranilate isomerase: Plano_0692.
* Glycolate + Oxygen <=> Glyoxylate + Hydrogen peroxide (R00475, EC 1.1.3.15). Catalysed by glycolate dehydrogenase FAD-linked subunit: Plano_0619; glycolate dehydrogenase iron-sulfur subunit: Plano_0620.
* Hydrogen peroxide <=> Oxygen. 2 Hydrogen peroxide <=> Oxygen + 2 H2O (R00009, EC 1.11.1.6). Catalysed by catalase: Plano_0228, Plano_0269.
* Glyoxylate + L-Glutamate <=> 2-Oxoglutarate + Glycine. Glycine + 2-Oxoglutarate <=> Glyoxylate + L-Glutamate (R00372, EC 2.6.1.-). Catalysed by 2-aminoadipate transaminase: Plano_0659.
* Glycine <=> L-Serine. 5,10-Methylenetetrahydrofolate + Glycine + H2O <=> Tetrahydrofolate + L-Serine (R00945, EC 2.1.2.1). Catalysed by glycine hydroxymethyltransferase: Plano_2404.
* Hydroxypyruvate <=> D-Glycerate. D-Glycerate + NAD+ <=> Hydroxypyruvate + NADH + H+ (R01388, EC 1.1.1.26). Catalysed by glyoxylate reductase: Plano_2509.
* Glycine <=> Ammonia. Glycine + Tetrahydrofolate + NAD+ <=> 5,10-Methylenetetrahydrofolate + Ammonia + CO2 + NADH + H+ (R01221, EC 1.4.1.27). Catalysed by glycine cleavage system P protein (glycine dehydrogenase) subunit 1: Plano_1338; glycine cleavage system P protein (glycine dehydrogenase) subunit 2: Plano_1339; dihydrolipoyl dehydrogenase: Plano_1366, Plano_2022; glycine cleavage system T protein (aminomethyltransferase): Plano_1337; glycine cleavage system H protein: Plano_0929.
* 2-Methoxy-6-all-trans-polyprenyl-1,4-benzoquinol <=> 5-Methoxy-2-methyl-3-(all-trans-polyprenyl)benzene-1,4-diol. S-Adenosyl-L-methionine + 2-Methoxy-6-all-trans-polyprenyl-1,4-benzoquinol <=> S-Adenosyl-L-homocysteine + 5-Methoxy-2-methyl-3-(all-trans-polyprenyl)benzene-1,4-diol (R09737, EC 2.1.1.201). Catalysed by demethylmenaquinone methyltransferase / 2-methoxy-6-polyprenyl-1,4-benzoquinol methylase: Plano_1787.
* D-Fructose 6-phosphate <=> D-Mannose 6-phosphate. D-Mannose 6-phosphate <=> D-Fructose 6-phosphate (R00772, EC 5.3.1.8). Catalysed by mannose-6-phosphate isomerase: Plano_2256.
* D-Mannose 1-phosphate <=> GDP-mannose. GTP + D-Mannose 1-phosphate <=> Diphosphate + GDP-mannose (R00885, EC 2.7.7.13). Catalysed by mannose-1-phosphate guanylyltransferase: Plano_2257.
* Anthraniloyl-CoA <=> 2-Methylquinolin-4-ol. Anthraniloyl-CoA + 2 Malonyl-CoA <=> 2-Methylquinolin-4-ol + 3 CO2 + 3 CoA (R12049, EC 2.3.1.-). Catalysed by acyl carrier protein: Plano_1920.
* Indoleglycerol phosphate <=> Indole. Indoleglycerol phosphate <=> Indole + D-Glyceraldehyde 3-phosphate (R02340, EC 4.2.1.20). Catalysed by tryptophan synthase alpha chain: Plano_0373; tryptophan synthase beta chain: Plano_0372.
* L-Methionine <=> S-Adenosyl-L-methionine. Orthophosphate + Diphosphate + S-Adenosyl-L-methionine <=> ATP + L-Methionine + H2O (R00177, EC 2.5.1.6). Catalysed by S-adenosylmethionine synthetase: Plano_1002.
* Fe-coproporphyrin III <=> Heme. Fe-coproporphyrin III + 2 Hydrogen peroxide <=> Heme + 2 CO2 + 4 H2O (R11522, EC 1.3.98.5). Catalysed by hydrogen peroxide-dependent heme synthase: Plano_2453.
* L-Arogenate <=> L-Phenylalanine. L-Arogenate <=> L-Phenylalanine + H2O + CO2 (R00691, EC 4.2.1.51). Catalysed by prephenate dehydratase: Plano_1212.
* Presqualene diphosphate <=> 4,4'-Diapophytoene. Presqualene diphosphate <=> 4,4'-Diapophytoene + Diphosphate (R09793, EC 2.5.1.96). Catalysed by 4,4'-diapophytoene synthase: Plano_2716.
* 4,4'-Diapophytoene <=> 4,4'-Diaponeurosporene. 4,4'-Diapophytoene + 3 FAD <=> 4,4'-Diaponeurosporene + 3 FADH2 (R07653, EC 1.3.8.2). Catalysed by 4,4'-diapophytoene desaturase: Plano_2718.
* L-Glutamate + L-Cysteine => gamma-L-Glutamyl-L-cysteine. ATP + L-Glutamate + L-Cysteine <=> ADP + Orthophosphate + gamma-L-Glutamyl-L-cysteine (R00894, EC 6.3.2.2). Catalysed by glutamate---cysteine ligase: Plano_1675.
* trans,trans-Farnesyl diphosphate <=> di-trans,poly-cis-Undecaprenyl diphosphate. trans,trans-Farnesyl diphosphate + 8 Isopentenyl diphosphate <=> di-trans,poly-cis-Undecaprenyl diphosphate + 8 Diphosphate (R06447, EC 2.5.1.31). Catalysed by undecaprenyl diphosphate synthase: Plano_1892.
